One subsystem of Clostridium thermocellum DSM1313 (TrinhLab/ctherm-gem), a genome-scale metabolic model of Acetivibrio thermocellus: 5 reactions and 2 genes.

1. cellodextrin phosphorylase, cellohexaose cleaving, EC 2.4.1.49
   Orthophosphate_H3O4P + Cellohexaose_C36H62O31 => Cellopentaose_C330H52O26 + D-Glucose 1-phosphate_C6H13O9P  (cytosol)
   Genes: Clo1313_1867

2. cellodextrin phosphorylase, cellopentaose cleaving, EC 2.4.1.49
   Orthophosphate_H3O4P + Cellopentaose_C330H52O26 => Cellotetraose_C24H42O21 + D-Glucose 1-phosphate_C6H13O9P  (cytosol)
   Genes: Clo1313_1867

3. cellodextrin phosphorylase, cellotetraose cleaving, EC 2.4.1.49
   Orthophosphate_H3O4P + Cellotetraose_C24H42O21 => Cellotriose_C18H32O16 + D-Glucose 1-phosphate_C6H13O9P  (cytosol)
   Genes: Clo1313_1867

4. cellodextrin phosphorylase, cellotriose cleaving, EC 2.4.1.49
   Orthophosphate_H3O4P + Cellotriose_C18H32O16 => Cellobiose_C12H22O11 + D-Glucose 1-phosphate_C6H13O9P  (cytosol)
   Genes: Clo1313_1867

5. cellobiose phosphorylase, EC 2.4.1.20
   Orthophosphate_H3O4P + Cellobiose_C12H22O11 => beta-D-Glucose_C6H12O6 + D-Glucose 1-phosphate_C6H13O9P  (cytosol)
   Genes: Clo1313_1954

Genes: Clo1313_1954, Clo1313_1867

Subsystem: Cellulose Metabolism